AGORA 1.03 Bartonella quintana Toulouse: Cholesterol metabolism
Organism: Bartonella quintana Toulouse
3 reactions and 1 gene.

1. Dimethylallyltranstransferase, EC 2.5.1.1
   Dimethylallyl diphosphate + Isopentenyl diphosphate → Geranyl diphosphate + Diphosphate  (cytosol)
   Genes: 283165.6.peg.1482 and 283165.6.peg.1482 and 283165.6.peg.1482 and 283165.6.peg.1482

2. Geranyltranstransferase, EC 2.5.1.10
   Geranyl diphosphate + Isopentenyl diphosphate → Farnesyl diphosphate + Diphosphate  (cytosol)
   Genes: 283165.6.peg.1482 and 283165.6.peg.1482 and 283165.6.peg.1482 and 283165.6.peg.1482

3. Farnesyltranstransferase, EC 2.5.1.29
   Farnesyl diphosphate + Isopentenyl diphosphate → 2-trans,6-trans,10-trans-geranylgeranyl diphosphate(3-) + Diphosphate  (cytosol)
   Genes: 283165.6.peg.1482 or 283165.6.peg.1482